Pyruvate metabolism in Synechococcus sp. (strain ATCC 27264 / PCC 7002 / PR-6)
Subsystem of Path2Models BMID000000140834, a genome-scale metabolic model of Synechococcus sp. (strain ATCC 27264 / PCC 7002 / PR-6). It holds 25 reactions and 27 genes.
The model assigns no subsystems; reactions are grouped by the KEGG pathway of their KEGG reaction, so a group may be only a fragment of its pathway. Arrows are two-way because the pipeline did not curate directions.

1. (R)-S-Lactoylglutathione methylglyoxal-lyase (isomerizing) (MNXR3231_i), EC 4.4.1.5
   methylglyoxal + glutathione <=> (R)-S-lactoylglutathionate(1-)  (intracellular)
   Genes: SYNPCC7002_A0337
   KEGG R02530

2. (R)-S-Lactoylglutathione hydrolase (MNXR2772_i), EC 3.1.2.6
   H(+) + (R)-lactate + glutathione <=> (R)-S-lactoylglutathionate(1-) + H2O  (intracellular)
   Genes: SYNPCC7002_A1864 or SYNPCC7002_A2866
   KEGG R01736

3. ATP:acetate adenylyltransferase (MNXR56306_i), EC 6.2.1.1
   H(+) + acetate + ATP <=> diphosphate(3-) + acetyl AMP  (intracellular)
   Genes: SYNPCC7002_A1838
   KEGG R00316

4. acetyl adenylate:CoA acetyltransferase (MNXR56276_i), EC 6.2.1.1
   H(+) + AMP + acetyl-CoA(4-) <=> CoA + acetyl AMP  (intracellular)
   Genes: SYNPCC7002_A1838
   KEGG R00236

5. Acetyl-CoA:carbon-dioxide ligase (ADP-forming) (MNXR358_i), EC 6.4.1.2
   H(+) + malonyl-CoA(5-) + ADP + phosphate <=> acetyl-CoA(4-) + ATP + bicarbonate  (intracellular)
   Genes: SYNPCC7002_A0052 or SYNPCC7002_A0058 or SYNPCC7002_A2127 or SYNPCC7002_A2443
   KEGG R00742

6. acetyl-CoA:enzyme N6-(dihydrolipoyl)lysine S-acetyltransferase (MNXR15075_i), EC 2.3.1.12
   dihydrolipoylprotein + acetyl-CoA(4-) <=> CoA + [Dihydrolipoyllysine-residue acetyltransferase] S-acetyldihydrolipoyllysine  (intracellular)
   Genes: SYNPCC7002_A0110 or SYNPCC7002_A0353 or SYNPCC7002_A0655 or SYNPCC7002_A1126
   KEGG R02569

7. R03270 (MNXR59470_i), EC 1.2.4.1
   H(+) + [Dihydrolipoyllysine-residue acetyltransferase] S-acetyldihydrolipoyllysine + Thiamine diphosphate <=> 2-Hydroxyethyl-ThPP + Enzyme N6-(lipoyl)lysine  (intracellular)
   Genes: SYNPCC7002_A0353 or SYNPCC7002_A0655 or SYNPCC7002_A0110 or SYNPCC7002_A1126
   KEGG R03270

8. pyruvate:thiamin diphosphate acetaldehydetransferase (decarboxylating) (MNXR59103_i), EC 1.2.4.1, 2.2.1.6, 4.1.1.1
   H(+) + H(+) + pyruvate + Thiamine diphosphate <=> CO(2) + 2-Hydroxyethyl-ThPP  (intracellular)
   Genes: SYNPCC7002_A0353 or SYNPCC7002_A0655 or SYNPCC7002_A2704 or SYNPCC7002_A2770 or SYNPCC7002_A2797 or SYNPCC7002_A0110 or SYNPCC7002_A1126
   KEGG R00014

9. phosphate:oxaloacetate carboxy-lyase (adding phosphate;phosphoenolpyruvate-forming) (MNXR4381_i), EC 4.1.1.31
   H(+) + oxaloacetate + phosphate <=> CO(2) + H2O + phosphoenolpyruvate  (intracellular)
   Genes: SYNPCC7002_A1414
   KEGG R00345

10. (S)-malate:NAD+ oxidoreductase (decarboxylating) (MNXR3470_i), EC 1.1.1.38, 1.1.1.39, 1.1.1.40, 4.1.1.3
   NAD(+) + (S)-malate <=> NADH(2-) + CO(2) + pyruvate  (intracellular)
   Genes: SYNPCC7002_A0448
   KEGG R00214

11. pyruvate:ferredoxin 2-oxidoreductase (CoA-acetylating) (MNXR56605_i), EC 1.2.7.-, 1.2.7.1
   H(+) + CO(2) + reduced ferredoxin + acetyl-CoA(4-) <=> CoA + oxidized ferredoxin + pyruvate  (intracellular)
   Genes: SYNPCC7002_A0110 or SYNPCC7002_A0353 or SYNPCC7002_A0655 or SYNPCC7002_A1126 or SYNPCC7002_A1443
   KEGG R01196

12. ATP:pyruvate 2-O-phosphotransferase (MNXR4545_i), EC 2.7.1.40
   pyruvate + ATP <=> H(+) + ADP + phosphoenolpyruvate  (intracellular)
   Genes: SYNPCC7002_A1658 or SYNPCC7002_A0814 or SYNPCC7002_A0250
   KEGG R00200

13. ATP:pyruvate,water phosphotransferase (MNXR4414_i), EC 2.7.9.2
   H2O + pyruvate + ATP <=> 2 H(+) + AMP + phosphoenolpyruvate + phosphate  (intracellular)
   Genes: SYNPCC7002_A0250 or SYNPCC7002_A1658
   KEGG R00199

14. NTP:pyruvate O2-phosphotransferase (MNXR15015_i), EC 2.7.1.40
   pyruvate + ribonucleoside triphosphate <=> ribonucleoside diphosphate + phosphoenolpyruvate  (intracellular)
   Genes: SYNPCC7002_A1658 or SYNPCC7002_A0250
   KEGG R02320

15. ATP:oxaloacetate carboxy-lyase (transphosphorylating;phosphoenolpyruvate-forming) (MNXR4383_i), EC 4.1.1.49
   CO(2) + ADP + phosphoenolpyruvate <=> ATP + oxaloacetate  (intracellular)
   Genes: SYNPCC7002_A1414
   KEGG R00341

16. (S)-malate:NAD+ oxidoreductase (MNXR3464_i), EC 1.1.1.299, 1.1.1.37, 1.1.1.38
   H(+) + NADH(2-) + oxaloacetate <=> NAD(+) + (S)-malate  (intracellular)
   Genes: SYNPCC7002_A2093
   KEGG R00342

17. (S)-malate:NADP+ oxidoreductase (MNXR3468_i), EC 1.1.1.299, 1.1.1.82
   H(+) + oxaloacetate + NADPH <=> NADP(+) + (S)-malate  (intracellular)
   Genes: SYNPCC7002_A2093
   KEGG R00343

18. enzyme N6-(dihydrolipoyl)lysine:NAD+ oxidoreductase (MNXR60456_i), EC 1.8.1.4
   H(+) + NADH(2-) + Enzyme N6-(lipoyl)lysine <=> dihydrolipoylprotein + NAD(+)  (intracellular)
   Genes: SYNPCC7002_A1126 or SYNPCC7002_A0110 or SYNPCC7002_A0353 or SYNPCC7002_A0655
   KEGG R07618

19. (R)-Lactate:NAD+ oxidoreductase (MNXR3212_i), EC 1.1.1.28
   H(+) + NADH(2-) + pyruvate <=> (R)-lactate + NAD(+)  (intracellular)
   Genes: SYNPCC7002_G0164
   KEGG R00704

20. GTP:oxaloacetate carboxy-lyase (adding GTP;phosphoenolpyruvate-forming) (MNXR55831_i), EC 4.1.1.32
   H(+) + oxaloacetate + GTP <=> CO(2) + GDP(2-) + phosphoenolpyruvate  (intracellular)
   Genes: SYNPCC7002_A1414
   KEGG R00431

21. ITP:oxaloacetate carboxy-lyase (adding ITP; phosphoenolpyruvate-forming) (MNXR57656_i), EC 4.1.1.32, 4.1.1.49
   H(+) + CO(2) + phosphoenolpyruvate + IDP <=> ITP(3-) + oxaloacetate  (intracellular)
   Genes: SYNPCC7002_A1414
   KEGG R00726

22. Acetyl-CoA:formate C-acetyltransferase (MNXR4175_i), EC 1.97.1.4, 2.3.1.54
   CoA + pyruvate <=> acetyl-CoA(4-) + formate  (intracellular)
   Genes: SYNPCC7002_A0110 or SYNPCC7002_A0353 or SYNPCC7002_A0655 or SYNPCC7002_A1126
   KEGG R00212

23. acetyl-CoA:3-methyl-2-oxobutanoate C-acetyltransferase (thioester-hydrolysing, carboxymethyl-forming) (MNXR3135_i), EC 2.3.3.13, 4.1.3.12
   H2O + acetyl-CoA(4-) + 3-methyl-2-oxobutanoate <=> H(+) + CoA + (2S)-2-isopropylmalate(2-)  (intracellular)
   Genes: SYNPCC7002_A0730 or SYNPCC7002_A1356
   KEGG R01213

24. Acetate:CoA ligase (ADP-forming) (MNXR9724_i), EC 6.2.1.13
   CoA + acetate + ATP <=> acetyl-CoA(4-) + ADP + phosphate  (intracellular)
   Genes: SYNPCC7002_A1838
   KEGG R00229

25. Succinate:ubiquinone oxidoreductase (MNXR35686_i), EC 1.3.5.1
   succinate(2-) + Ubiquinone <=> Ubiquinol + fumarate(2-)  (intracellular)
   Genes: SYNPCC7002_A1094 or SYNPCC7002_A2569
   KEGG R02164